Sulfoquinovose metabolism - Ruegeria sp. YS9
KEGG pathway ruy00566
Organism: Ruegeria sp. YS9 (Prokaryotes > Bacteria > Alphaproteobacteria > Ruegeria)
Derived from the reference map by orthology, which does not show that the pathway is active here.
Only part of this genome's gene assignments is listed here.

## Reactions
* Links (R)-2,3-Dihydroxypropane-1-sulfonate and (2R)-3-Sulfolactate. (R)-2,3-Dihydroxypropane-1-sulfonate + 2 NAD+ + H2O <=> (2R)-3-Sulfolactate + 2 NADH + 2 H+ (R09545, EC 1.1.1.308). Catalysed by sulfopropanediol 3-dehydrogenase: hisD (NOR97_07860).
* (2R)-3-Sulfolactate <=> 3-Sulfopyruvate. (2R)-3-Sulfolactate + NAD+ <=> 3-Sulfopyruvate + NADH + H+ (R07136, EC 1.1.1.37). Catalysed by malate dehydrogenase: mdh (NOR97_00995).
